Pathway: Homologous recombination - Blattabacterium sp. (Mastotermes darwiniensis)
KEGG pathway bmm03440
Organism: Blattabacterium sp. (Mastotermes darwiniensis) (Prokaryotes > Bacteria > Bacteroidota > Blattabacterium)
The steps and any description are KEGG's general ones. This genome's genes are matched to them by orthology.
Class: Genetic Information Processing > Replication and repair

Homologous recombination (HR) is essential for the accurate repair of DNA double-strand breaks (DSBs), potentially lethal lesions. HR takes place in the late S-G2 phase of the cell cycle and involves the generation of a single-stranded region of DNA, followed by strand invasion, formation of a Holliday junction, DNA synthesis using the intact strand as a template, branch migration and resolution. It is investigated that RecA/Rad51 family proteins play a central role. The breast cancer susceptibility protein Brca2 and the RecQ helicase BLM (Bloom syndrome mutated) are tumor suppressors that maintain genome integrity, at least in part, through HR.

Genes:
recA (MADAR_036): recA protein [K03553]
ruvA (MADAR_098): Holliday junction DNA helicase motor protein [K03550]
ruvB (MADAR_213): Holliday junction DNA helicase RuvB [K03551; EC 5.6.2.4]
recG (MADAR_472): ATP-dependent DNA helicase [K03655; EC 5.6.2.4]
polc (MADAR_303): bifunctional DNA polymerase III, alpha subunit (dnaE)/DNA polymerase III, epsilon subunit (dnaQ) fusion protein [K02337; EC 2.7.7.7]
dnaN (MADAR_557): DNA polymerase III, beta subunit [K02338; EC 2.7.7.7]
dnaX (MADAR_046): DNA polymerase III holoenzyme, tau and gamma [K02343; EC 2.7.7.7]
exoX (MADAR_252): putative DNA polymerase III epsilon chain [K02342; EC 2.7.7.7]
